One subsystem of The Consensus Genome-Scale Metabolic Model of Yeast (hongzhonglu/digital_cell_course), a genome-scale metabolic model of Saccharomyces cerevisiae S288C: 120 reactions and 32 genes.

- 3-hexaprenyl-4,5-dihydroxybenzoic acid [cytoplasm] ⇌ 3-hexaprenyl-4,5-dihydroxybenzoic acid [mitochondrion]. 3-hexaprenyl-4,5-dihydroxybenzoate transport, no gene assigned. PMID 11583838.
- ADP [cytoplasm] + ATP [mitochondrion] ⇌ ADP [mitochondrion] + ATP [cytoplasm]. ADP/ATP transporter, encoded by PET9 or AAC3 or AAC1. PMID 22672422, 7003152, 14998997.
- L-aspartate [mitochondrion] + L-glutamate [cytoplasm] → L-aspartate [cytoplasm] + L-glutamate [mitochondrion]. aspartate-glutamate transporter, encoded by AGC1. PMID 14622413.
- CoA [cytoplasm] → CoA [mitochondrion]. coenzyme A transport, encoded by LEU5. PMID 11158296.
- CMP [mitochondrion] + CTP [cytoplasm] + H+ [cytoplasm] → CMP [cytoplasm] + CTP [mitochondrion] + H+ [mitochondrion]. CTP transport, encoded by RIM2. PMID 16844075.
- CMP [mitochondrion] + CTP [cytoplasm] + 2 H+ [cytoplasm] → CMP [cytoplasm] + CTP [mitochondrion] + 2 H+ [mitochondrion]. CTP/CMP antiport, encoded by RIM2. PMID 16194150.
- (R)-lactate [cytoplasm] + H+ [cytoplasm] → (R)-lactate [mitochondrion] + H+ [mitochondrion]. D-lactate transport, no gene assigned. PMID 14871487.
- (R)-lactate [cytoplasm] + pyruvate [mitochondrion] ⇌ (R)-lactate [mitochondrion] + pyruvate [cytoplasm]. D-lactate/pyruvate antiport, no gene assigned. PMID 14871487.
- H+ [cytoplasm] + pyruvate [cytoplasm] → H+ [mitochondrion] + pyruvate [mitochondrion]. pyruvate transport, encoded by (MPC1 and MPC3) or (MPC1 and MPC2). PMID 22628558.
- GDP [mitochondrion] + GTP [cytoplasm] + H+ [cytoplasm] → GDP [cytoplasm] + GTP [mitochondrion] + H+ [mitochondrion]. GTP/GDP translocase, encoded by GGC1. PMID 14998997.
- iron(2+) [cytoplasm] → iron(2+) [mitochondrion]. iron (II) transport, encoded by MRS3 or MRS4. PMID 9660806.
- isopentenyl diphosphate [cytoplasm] ⇌ isopentenyl diphosphate [mitochondrion]. isopentenyl diphosphate transport, no gene assigned. PMID 11583838.
- L-glutamate [cytoplasm] → L-glutamate [mitochondrion]. L-glutamate transport, encoded by AGC1. PMID 14622413.
- (S)-lactate [cytoplasm] ⇌ (S)-lactate [mitochondrion]. L-lactate transport, encoded by JEN1. PMID 17761666.
- (S)-malate [cytoplasm] + phosphate [mitochondrion] → (S)-malate [mitochondrion] + phosphate [cytoplasm]. malate transport, encoded by DIC1.
- NAD [cytoplasm] → NAD [mitochondrion]. NAD transport, encoded by YEA6 or YIA6. PMID 16291748, 9169870.
- dAMP [mitochondrion] + NAD [cytoplasm] → dAMP [cytoplasm] + NAD [mitochondrion]. NAD transport, encoded by YIA6. PMID 16291748.
- AMP [mitochondrion] + NAD [cytoplasm] → AMP [cytoplasm] + NAD [mitochondrion]. NAD transport, encoded by YIA6. PMID 16291748.
- dGMP [mitochondrion] + NAD [cytoplasm] → dGMP [cytoplasm] + NAD [mitochondrion]. NAD transport, encoded by YIA6. PMID 16291748.
- H+ [cytoplasm] + ornithine [mitochondrion] → H+ [mitochondrion] + ornithine [cytoplasm]. ornithine transport, encoded by ORT1. PMID 10428783.
- H+ [cytoplasm] + oxaloacetate [cytoplasm] → H+ [mitochondrion] + oxaloacetate [mitochondrion]. oxaloacetate transport, encoded by OAC1.
- pentaprenyl diphosphate [cytoplasm] ⇌ pentaprenyl diphosphate [mitochondrion]. pentaprenyl diphosphate transport, no gene assigned. PMID 11583838.
- H+ [cytoplasm] + phosphate [cytoplasm] → H+ [mitochondrion] + phosphate [mitochondrion]. phosphate transport, encoded by PIC2 or MIR1.
- S-adenosyl-L-methionine [cytoplasm] ⇌ S-adenosyl-L-methionine [mitochondrion]. S-adenosyl-L-methionine transport, encoded by PET8. PMID 14609944.
- phosphate [mitochondrion] + succinate [cytoplasm] → phosphate [cytoplasm] + succinate [mitochondrion]. succinate transport, encoded by DIC1.
- fumarate [mitochondrion] + succinate [cytoplasm] → fumarate [cytoplasm] + succinate [mitochondrion]. succinate-fumarate transport, encoded by SFC1. PMID 9395087.
- FMN [mitochondrion] + H+ [cytoplasm] + UMP [mitochondrion] + UTP [cytoplasm] → FMN [cytoplasm] + H+ [mitochondrion] + UMP [cytoplasm] + UTP [mitochondrion]. UTP transport, encoded by RIM2. PMID 16844075.
- 2 H+ [cytoplasm] + UMP [mitochondrion] + UTP [cytoplasm] → 2 H+ [mitochondrion] + UMP [cytoplasm] + UTP [mitochondrion]. UTP/UMP antiport, encoded by RIM2. PMID 16194150.
- 7-phospho-2-dehydro-3-deoxy-D-arabino-heptonic acid [cytoplasm] ⇌ 7-phospho-2-dehydro-3-deoxy-D-arabino-heptonic acid [mitochondrion]. 2-dehydro-3-deoxy-D-arabino-heptonate7-phohsphate transport, no gene assigned.
- 2-dehydropantoate [cytoplasm] ⇌ 2-dehydropantoate [mitochondrion]. 2-dehydropantoate transport, no gene assigned.
- 2-isopropylmalate [cytoplasm] ⇌ 2-isopropylmalate [mitochondrion]. 2-isopropylmalate transport, encoded by OAC1.
- 2-methylbutanol [cytoplasm] ⇌ 2-methylbutanol [mitochondrion]. 2-methyl-1-butanol transport, no gene assigned.
- 2-methylbutanal [cytoplasm] ⇌ 2-methylbutanal [mitochondrion]. 2-methylbutanal transport, no gene assigned.
- isobutyraldehyde [cytoplasm] ⇌ isobutyraldehyde [mitochondrion]. 2-methylpropanal transport, no gene assigned.
- 2-oxobutanoate [cytoplasm] ⇌ 2-oxobutanoate [mitochondrion]. 2-oxobutanoate transporter, encoded by AQR1 or JEN1.
- 2-phenylethanol [mitochondrion] ⇌ 2-phenylethanol [cytoplasm]. 2-phenylethanol transport, no gene assigned.
- (2S)-2-isopropyl-3-oxosuccinate [cytoplasm] ⇌ (2S)-2-isopropyl-3-oxosuccinate [mitochondrion]. 3-carboxy-4-methyl-2-oxopentanoate transport, no gene assigned.
- (S)-3-methyl-2-oxopentanoate [cytoplasm] ⇌ (S)-3-methyl-2-oxopentanoate [mitochondrion]. 3-methyl-2-oxopentanoate transport, no gene assigned.
- 3-methylbutanal [cytoplasm] ⇌ 3-methylbutanal [mitochondrion]. 3-methylbutanal transport, no gene assigned. MetaNetX ID curated (PR #220)
- 3-hexaprenyl-4-hydroxybenzoic acid [cytoplasm] ⇌ 3-hexaprenyl-4-hydroxybenzoic acid [mitochondrion]. 3-octaprenyl-4-hydroxybenzoate transport, no gene assigned.
- 4-aminobenzoate [cytoplasm] ⇌ 4-aminobenzoate [mitochondrion]. 4-aminobenzoate transport, no gene assigned.
- 4-aminobutanal [cytoplasm] ⇌ 4-aminobutanal [mitochondrion]. 4-aminobutanal transport, no gene assigned.
- gamma-aminobutyrate [cytoplasm] ⇌ gamma-aminobutyrate [mitochondrion]. 4-aminobutyrate transport, no gene assigned.
- 4-hydroxy-2-oxoglutarate [cytoplasm] ⇌ 4-hydroxy-2-oxoglutarate [mitochondrion]. 4-hydroxy-2-oxoglutarate transport, no gene assigned.
- 4-hydroxybenzoate [cytoplasm] ⇌ 4-hydroxybenzoate [mitochondrion]. 4-hydroxybenzoate transport, no gene assigned.
- 5-aminolevulinate [cytoplasm] ⇌ 5-aminolevulinate [mitochondrion]. 5-aminolevulinate transport, no gene assigned.
- acetaldehyde [mitochondrion] ⇌ acetaldehyde [cytoplasm]. acetaldehyde transport, no gene assigned.
- adenine [cytoplasm] ⇌ adenine [mitochondrion]. adenine transport, no gene assigned.
- L-asparagine [cytoplasm] → L-asparagine [mitochondrion]. asparagine transport, encoded by GNP1.
- CO2 [cytoplasm] ⇌ CO2 [mitochondrion]. CO2 transport, no gene assigned.
- D-erythrose 4-phosphate [cytoplasm] ⇌ D-erythrose 4-phosphate [mitochondrion]. D-erythrose 4-phosphate transport, no gene assigned.
- 7,8-dihydroneopterin [cytoplasm] ⇌ 7,8-dihydroneopterin [mitochondrion]. dhnpt transport, no gene assigned.
- dihydrofolic acid [cytoplasm] ⇌ dihydrofolic acid [mitochondrion]. dihydrofolate transport, no gene assigned.
- 7,8-dihydropteroate [cytoplasm] ⇌ 7,8-dihydropteroate [mitochondrion]. dihydropteroate transport, no gene assigned. MetaNetX ID curated (PR #220)
- dihydroxyacetone phosphate [mitochondrion] ⇌ dihydroxyacetone phosphate [cytoplasm]. dihydroxyacetone phosphate transport, no gene assigned. PMID 22672422.
- ethanol [cytoplasm] ⇌ ethanol [mitochondrion]. ethanol transport, mitochondrial, no gene assigned.
- farnesyl diphosphate [cytoplasm] ⇌ farnesyl diphosphate [mitochondrion]. farnesyl diphosphate transport, no gene assigned.
- formate [mitochondrion] → formate [cytoplasm]. formate transport, no gene assigned.
- glycerol 3-phosphate [cytoplasm] ⇌ glycerol 3-phosphate [mitochondrion]. glycerol-3-phosphate shuttle, no gene assigned. PMID 22672422.
- L-glycine [cytoplasm] ⇌ L-glycine [mitochondrion]. glycine transport, encoded by YMC1.
- glycolaldehyde [cytoplasm] ⇌ glycolaldehyde [mitochondrion]. glycoaldehyde transport, no gene assigned.
- guanine [cytoplasm] ⇌ guanine [mitochondrion]. guanine transport, no gene assigned.
- guanosine [cytoplasm] → guanosine [mitochondrion]. guanosine transport, no gene assigned.
- 3-hydroxy-3-methylglutaryl-CoA [cytoplasm] ⇌ 3-hydroxy-3-methylglutaryl-CoA [mitochondrion]. hydroxymethylglutaryl-CoA transport, no gene assigned.
- indol-3-ylacetaldehyde [cytoplasm] ⇌ indol-3-ylacetaldehyde [mitochondrion]. indole-3-acetaldehyde transport, no gene assigned.
- indole-3-acetate [cytoplasm] ⇌ indole-3-acetate [mitochondrion]. indole-3-acetate transport, no gene assigned.
- isoamylol [cytoplasm] ⇌ isoamylol [mitochondrion]. isoamyl alcohol transport, no gene assigned.
- isobutanol [cytoplasm] ⇌ isobutanol [mitochondrion]. isobutyl alcohol transport, no gene assigned.
- L-alanine [mitochondrion] → L-alanine [cytoplasm]. L-alanine transport, no gene assigned.
- erythro-4-hydroxy-L-glutamic acid [cytoplasm] ⇌ erythro-4-hydroxy-L-glutamic acid [mitochondrion]. L-erythro-4-hydroxyglutamate transport, no gene assigned.
- L-isoleucine [mitochondrion] → L-isoleucine [cytoplasm]. L-isoleucine transport, no gene assigned.
- L-proline [cytoplasm] ⇌ L-proline [mitochondrion]. L-proline transport, no gene assigned.
- L-methionine [mitochondrion] → L-methionine [cytoplasm]. methionine transport, encoded by GNP1.
- ammonium [cytoplasm] ⇌ ammonium [mitochondrion]. NH3 transport, no gene assigned.
- oxygen [cytoplasm] ⇌ oxygen [mitochondrion]. O2 transport, no gene assigned.
- pantetheine 4'-phosphate [cytoplasm] ⇌ pantetheine 4'-phosphate [mitochondrion]. panthetheine 4'-phosphate transport, no gene assigned.
- phenylacetaldehyde [cytoplasm] ⇌ phenylacetaldehyde [mitochondrion]. phenylacetaldehyde transport, no gene assigned.
- L-phenylalanine [cytoplasm] → L-phenylalanine [mitochondrion]. phenylalanine transport, no gene assigned.
- protoporphyrinogen [cytoplasm] ⇌ protoporphyrinogen [mitochondrion]. protoporphyrinogen IX transport, no gene assigned.
- PRPP [cytoplasm] ⇌ PRPP [mitochondrion]. PRPP transport, no gene assigned.
- diphosphate [cytoplasm] ⇌ diphosphate [mitochondrion]. pyrophosphate transport, no gene assigned.
- quinolinate [cytoplasm] ⇌ quinolinate [mitochondrion]. quinolinate transport, no gene assigned.
- riboflavin [cytoplasm] → riboflavin [mitochondrion]. riboflavin transport, no gene assigned.
- S-adenosyl-L-homocysteine [cytoplasm] ⇌ S-adenosyl-L-homocysteine [mitochondrion]. S-adenosyl-L-homocysteine transport, no gene assigned.
- L-serine [cytoplasm] ⇌ L-serine [mitochondrion]. serine transport, encoded by GNP1.
- L-threonine [cytoplasm] → L-threonine [mitochondrion]. threonine transport, encoded by GNP1.
- L-tryptophan [cytoplasm] → L-tryptophan [mitochondrion]. tryptophan transport, no gene assigned.
- tryptophol [cytoplasm] ⇌ tryptophol [mitochondrion]. tryptophol transport, no gene assigned.
- L-tyrosine [cytoplasm] → L-tyrosine [mitochondrion]. tyrosine transport, no gene assigned.
- L-valine [cytoplasm] ⇌ L-valine [mitochondrion]. valine transport, no gene assigned.
- H2O [cytoplasm] ⇌ H2O [mitochondrion]. water diffusion, no gene assigned.
- H+ [cytoplasm] → H+ [mitochondrion]. proton leak, no gene assigned. PMID 22672422.
- heme a [mitochondrion] ⇌ heme a [cytoplasm]. heme a transport, no gene assigned.
- Mg(2+) [cytoplasm] ⇌ Mg(2+) [mitochondrion]. Magnesium transporter MRS2, mitochondrial (RNA-splicing protein MRS2), encoded by MRS2 or MFM1. added after new annotation (PR #142)
- ATP [mitochondrion] + H2O [mitochondrion] + porphyrin [mitochondrion] ⇌ ADP [mitochondrion] + H+ [mitochondrion] + phosphate [mitochondrion] + porphyrin [cytoplasm]. Iron-sulfur clusters transporter ATM1, mitochondrial, encoded by ATM1. added after new annotation (PR #142)
- N-acetyl-L-glutamate [cytoplasm] ⇌ N-acetyl-L-glutamate [mitochondrion]. N-acetyl-L-glutamate transport, no gene assigned. added after the Biolog update (PR #149); N-acetyl-L-glutamate_N Source
- H+ [cytoplasm] + nicotinate [cytoplasm] ⇌ H+ [mitochondrion] + nicotinate [mitochondrion]. nicotinate transport, no gene assigned. added after Gapfilling (PR #185); seed:rxn12806; unknown transporter
- ATP [cytoplasm] + H2O [cytoplasm] + propionyl-CoA [cytoplasm] → ADP [mitochondrion] + H+ [mitochondrion] + phosphate [mitochondrion] + propionyl-CoA [mitochondrion]. propionyl-CoA transport, no gene assigned. added after Gapfilling (PR #185); unknown transporter
- oleate [cytoplasm] ⇌ oleate [mitochondrion]. oleate transport, no gene assigned. added after Gapfilling (PR #185); rhea:33655; unknown transporter
- L-glutamine [cytoplasm] ⇌ L-glutamine [mitochondrion]. L-glutamine transport, no gene assigned. added after Gapfilling (PR #185); seed:rxn08625; unknown transporter
- O-acetyl-L-serine [cytoplasm] ⇌ O-acetyl-L-serine [mitochondrion]. O-acetyl-L-serine transport, no gene assigned. added after Gapfilling (PR #185); rhea:29659;unknown transporter
- hydrogen sulfide [cytoplasm] ⇌ hydrogen sulfide [mitochondrion]. hydrogen sulfide transport, no gene assigned. added after Gapfilling (PR #185); seed:rxn08689; unknown transporter
- H+ [cytoplasm] + L-cysteinylglycine [cytoplasm] ⇌ H+ [mitochondrion] + L-cysteinylglycine [mitochondrion]. L-cysteinylglycine transport, no gene assigned. added after Gapfilling (PR #185); seed:rxn05529; unknown transporter
- thiosulfate [cytoplasm] ⇌ thiosulfate [mitochondrion]. thiosulfate transport, no gene assigned. added after Gapfilling (PR #185); rhea:32807; unknown transporter
- sulphite [cytoplasm] ⇌ sulphite [mitochondrion]. sulphite transport, no gene assigned. added after Gapfilling (PR #185); seed:rxn09260; unknown transporter
- ethyl hexanoate [mitochondrion] ⇌ ethyl hexanoate [cytoplasm]. ethyl hexanoate transport, mitochondrial, no gene assigned. added for FA ester pathways (PR #190)
- ethyl octanoate [mitochondrion] ⇌ ethyl octanoate [cytoplasm]. ethyl octanoate transport, mitochondrial, no gene assigned. added for FA ester pathways (PR #190)
- ethyl butanoate [mitochondrion] ⇌ ethyl butanoate [cytoplasm]. ethyl butanoate transport, mitochondrial, no gene assigned. added for FA ester pathways (PR #190)
- hexyl acetate [mitochondrion] → hexyl acetate [cytoplasm]. hexyl acetate transport, mitochondrial, no gene assigned. added for FA ester pathways (PR #190)
- ethyl decanoate [mitochondrion] → ethyl decanoate [cytoplasm]. ethyl decanoate transport, mitochondrial, no gene assigned. added for FA ester pathways (PR #190)
- ethyl acetate [mitochondrion] → ethyl acetate [cytoplasm]. ethyl acetate transport, mitochondrial, no gene assigned. added for FA ester pathways (PR #190)
- propanol [mitochondrion] ⇌ propanol [cytoplasm]. 1-propyl alcohol transport, mitochondrial, no gene assigned. added for FA ester pathways (PR #190)
- methionol [mitochondrion] ⇌ methionol [cytoplasm]. methionol transport, mitochondrial, no gene assigned. added for FA ester pathways (PR #190)
- tyrosol [mitochondrion] ⇌ tyrosol [cytoplasm]. tyrosol transport, mitochondrial, no gene assigned. added for FA ester pathways (PR #190)
- ethyl propionate [mitochondrion] ⇌ ethyl propionate [cytoplasm]. ethyl propionate transport, mitochondrial, no gene assigned. added for FA ester pathways (PR #190)
- H+ [cytoplasm] + polyphosphate [cytoplasm] ⇌ H+ [mitochondrion] + polyphosphate [mitochondrion]. polyphosphate transport, c-m, no gene assigned. Volatile esters and polyphosphate curation (PR #337)
- 2-oxoadipic acid [mitochondrion] + 2-oxoglutarate [cytoplasm] ⇌ 2-oxoadipic acid [cytoplasm] + 2-oxoglutarate [mitochondrion]. 2-oxoadipate and 2-oxoglutarate transport, encoded by ODC2 or ODC1. PMID 16844075, 11013234.
- 2-oxoglutarate [cytoplasm] + citrate [mitochondrion] ⇌ 2-oxoglutarate [mitochondrion] + citrate [cytoplasm]. AKG transporter, mitochonrial, encoded by YHM2. PMID 20371607.
- (S)-malate [cytoplasm] + 2-oxoglutarate [mitochondrion] → (S)-malate [mitochondrion] + 2-oxoglutarate [cytoplasm]. oxoglutarate/malate exchange, encoded by ODC2 or ODC1. PMID 16844075.
- citrate [cytoplasm] + phosphoenolpyruvate [mitochondrion] ⇌ citrate [mitochondrion] + phosphoenolpyruvate [cytoplasm]. citrate transport, encoded by CTP1.

Genes: ODC2, ODC1, PET9, AAC3, AAC1, YHM2, AGC1, CTP1, LEU5, RIM2, GGC1, MRS3, MRS4, JEN1, DIC1, YEA6, YIA6, ORT1, OAC1, PIC2, MIR1, PET8, SFC1, AQR1, GNP1, YMC1, MPC1, MPC3, MPC2, MRS2, MFM1, ATM1

Subsystem: Transport [c, m]